Fructose and mannose metabolism in Ligilactobacillus salivarius
Subsystem of Ligilactobacillus_salivarius_MAG_02_testmultiplegenomes (TheMEMOLab/SalmonMicrobialGenomeAtlas_SMGA), a genome-scale metabolic model of Ligilactobacillus salivarius. It holds 8 reactions and 10 genes.

- D-Fructose 1-phosphate ⇌ Dihydroxyacetone phosphate + D-Glyceraldehyde in the cytosol. D-Fructose 1-Phosphate D-Glyceraldehyde-3-Phosphate-Lyase (EC 4.1.2.13), encoded by Ligilactobacillus_salivarius_MAG_02__testmultiplegenomes.RAST.CDS.2069 or Ligilactobacillus_salivarius_MAG_02__testmultiplegenomes.RAST.CDS.2038 or Ligilactobacillus_salivarius_MAG_02__testmultiplegenomes.RAST.CDS.2037.
- ATP + D-Fructose → ADP + D-Fructose 6-phosphate + proton in the cytosol. Hexokinase (D-Fructose:ATP) (EC 2.7.1.1, 2.7.1.4), encoded by Ligilactobacillus_salivarius_MAG_02__testmultiplegenomes.RAST.CDS.866.
- D-Fructose 6-phosphate + hydrogenphosphate → Acetyl phosphate + D-Erythrose 4-phosphate + Water in the cytosol. D-Fructose-6-phosphate D-erythrose-4-phosphate-lyase, encoded by Ligilactobacillus_salivarius_MAG_02__testmultiplegenomes.RAST.CDS.574.
- D-Mannitol 1-phosphate + Nicotinamide adenine dinucleotide ⇌ D-Fructose 6-phosphate + proton + Nicotinamide adenine dinucleotide - reduced in the cytosol. mannitol-1-phosphate 5-dehydrogenase (EC 1.1.1.17), encoded by Ligilactobacillus_salivarius_MAG_02__testmultiplegenomes.RAST.CDS.1001.
- D-Mannose 6-phosphate ⇌ D-Fructose 6-phosphate in the cytosol. Mannose-6-Phosphate Isomerase (EC 5.3.1.8), encoded by Ligilactobacillus_salivarius_MAG_02__testmultiplegenomes.RAST.CDS.996.
- Nicotinamide adenine dinucleotide + D-Sorbitol 6-phosphate ⇌ D-Fructose 6-phosphate + proton + Nicotinamide adenine dinucleotide - reduced in the cytosol. sorbitol-6-phosphate dehydrogenase (EC 1.1.1.140), encoded by Ligilactobacillus_salivarius_MAG_02__testmultiplegenomes.RAST.CDS.558.
- Water + mannotriose (beta-1,4) ⇌ D-Galactose + Melibiose in the cytosol. Alpha-galactosidase (EC 3.2.1.22), encoded by Ligilactobacillus_salivarius_MAG_02__testmultiplegenomes.RAST.CDS.1471.
- D-Mannose 1-phosphate ⇌ D-Mannose 6-phosphate in the cytosol. Phosphomannomutase (EC 5.4.2.8), encoded by Ligilactobacillus_salivarius_MAG_02__testmultiplegenomes.RAST.CDS.1355.

Genes: Ligilactobacillus_salivarius_MAG_02__testmultiplegenomes.RAST.CDS.574, Ligilactobacillus_salivarius_MAG_02__testmultiplegenomes.RAST.CDS.2069, Ligilactobacillus_salivarius_MAG_02__testmultiplegenomes.RAST.CDS.2038, Ligilactobacillus_salivarius_MAG_02__testmultiplegenomes.RAST.CDS.2037, Ligilactobacillus_salivarius_MAG_02__testmultiplegenomes.RAST.CDS.866, Ligilactobacillus_salivarius_MAG_02__testmultiplegenomes.RAST.CDS.1001, Ligilactobacillus_salivarius_MAG_02__testmultiplegenomes.RAST.CDS.996, Ligilactobacillus_salivarius_MAG_02__testmultiplegenomes.RAST.CDS.1471, Ligilactobacillus_salivarius_MAG_02__testmultiplegenomes.RAST.CDS.1355, Ligilactobacillus_salivarius_MAG_02__testmultiplegenomes.RAST.CDS.558